One subsystem of L_lactis_310 (DriesClose/Validation-PaRMMoSaHN), a genome-scale metabolic model of an organism or community that the file does not name: 4 reactions and 5 genes.

- 2-Oxoglutarate + L-Tryptophan <=> L-Glutamate + Indolepyruvate in the cytosol. L-Tryptophan:2-oxoglutarate aminotransferase (EC 2.6.1.1, 2.6.1.57, 2.6.1.27), encoded by MAHDIM_00625 or MAHDIM_01400 or MAHDIM_10410.
- 2-Oxoglutarate + 5-Hydroxy-L-tryptophan <=> L-Glutamate + 5-Hydroxyindolepyruvate in the cytosol. 5-Hydroxy-L-tryptophan:2-oxoglutarate aminotransferase (EC 2.6.1.1, 2.6.1.57, 2.6.1.27), encoded by MAHDIM_00625 or MAHDIM_01400 or MAHDIM_10410.
- Chorismate => Prephenate in the cytosol. Chorismate pyruvatemutase (EC 5.4.99.5), encoded by MAHDIM_09910.
- NAD + Prephenate => CO2 + NADH + p-hydroxyphenylpyruvate in the cytosol. Prephenate:NAD+ oxidoreductase(decarboxylating) (EC 1.3.1.12), encoded by MAHDIM_09925.

Genes: MAHDIM_00625, MAHDIM_01400, MAHDIM_10410, MAHDIM_09910, MAHDIM_09925

Subsystem: L-tyrosine biosynthesis I